Folate biosynthesis in Denitrovibrio acetiphilus DSM 12809
Subsystem of KBase model GCF_000025725.1, a genome-scale metabolic model of Denitrovibrio acetiphilus DSM 12809. It holds 13 reactions and 6 genes.
The model file names no subsystems; reactions are grouped by the subsystem or pathway that their identifiers have in BiGG, VMH, KEGG or MetaCyc, so a group may be only a fragment of its pathway.

reaction | equation | compartment | EC | gene rule | PMID
chorismate:L-glutamine aminotransferase | L-Glutamine + Chorismate <-> L-Glutamate + ADC | cytosol | 2.6.1.85 | DACET_RS05900 | -
7,8-dihydropteroate:L-glutamate ligase (ADP-forming) | ATP + L-Glutamate + Dihydropteroate -> ADP + Phosphate + H+ + Dihydrofolate | cytosol | 6.3.2.12, 6.3.2.17 | DACET_RS09360 | -
Tetrahydrofolate:L-glutamate gamma-ligase (ADP-forming) | ATP + L-Glutamate + Tetrahydrofolate -> ADP + Phosphate + H+ + THF-L-glutamate | cytosol | 6.3.2.17 | DACET_RS09360 | -
4-amino-4-deoxychorismate pyruvate-lyase | ADC -> Pyruvate + H+ + ABEE | cytosol | 4.1.3.38 | - | -
2-amino-4-hydroxy-6-hydroxymethyl-7,8-dihydropteridine-diphosphate:4-aminobenzoate 2-amino-4-hydroxydihydropteridine-6-methenyltransferase | ABEE + 2-Amino-4-hydroxy-6-hydroxymethyl-7-8-dihydropteridinediphosphate -> PPi + H+ + Dihydropteroate | cytosol | 2.5.1.15 | DACET_RS06510 | -
2-amino-4-hydroxy-6-hydroxymethyl-7,8-dihydropteridine:4-aminobenzoate 2-amino-4-hydroxydihydropteridine-6-methenyltransferase | ABEE + 6-hydroxymethyl dihydropterin <-> H2O + Dihydropteroate | cytosol | 2.5.1.15 | DACET_RS06510 | -
GTP 8,9-hydrolase | H2O + GTP -> Formamidopyrimidine nucleoside triphosphate | cytosol | 3.5.4.16 | DACET_RS12120 | -
formamidopyrimidine nucleoside triphosphate amidohydrolase | H2O + Formamidopyrimidine nucleoside triphosphate <-> Formate + H+ + 2,5-Diaminopyrimidine nucleoside triphosphate | cytosol | 3.5.4.16 | DACET_RS12120 | -
2,5-Diaminopyrimidine nucleoside triphosphate mutase | 2,5-Diaminopyrimidine nucleoside triphosphate <-> 2,5-Diamino-6-(5'-triphosphoryl-3',4'-trihydroxy-2'-oxopentyl)- amino-4-oxopyrimidine | cytosol | 3.5.4.16 | DACET_RS12120 | -
2-Amino-4-hydroxy-6-(erythro-1,2,3-trihydroxypropyl) dihydropteridine triphosphate hydrolase | 2,5-Diamino-6-(5'-triphosphoryl-3',4'-trihydroxy-2'-oxopentyl)- amino-4-oxopyrimidine -> H2O + 7,8-Dihydroneopterin 3'-triphosphate | cytosol | 3.5.4.16 | DACET_RS12120 | -
2-Amino-4-hydroxy-6-(erythro-1,2,3-trihydroxypropyl) dihydropteridine triphosphate phosphohydrolase (alkaline optimum) | 3 H2O + 7,8-Dihydroneopterin 3'-triphosphate -> 3 Phosphate + 3 H+ + Dihydroneopterin | cytosol | 3.1.3.1 | DACET_RS04515 | -
2-amino-4-hydroxy-6-(D-erythro-1,2,3-trihydroxypropyl)-7,8-dihydropteridine glycolaldehyde-lyase | Dihydroneopterin -> Glycolaldehyde + 6-hydroxymethyl dihydropterin | cytosol | 4.1.2.25 | - | -
ATP:2-amino-4-hydroxy-6-hydroxymethyl-7,8-dihydropteridine 6'-pyrophosphotransferase | ATP + 6-hydroxymethyl dihydropterin <-> AMP + H+ + 2-Amino-4-hydroxy-6-hydroxymethyl-7-8-dihydropteridinediphosphate | cytosol | 2.7.6.3 | DACET_RS07225 | -